Nitrogen metabolism in Oscillatoria nigro viridis PCC 7112
Subsystem of EMBL GEMs Oscillatoria nigro viridis PCC 7112, a genome-scale metabolic model of Oscillatoria nigro viridis PCC 7112. It holds 9 reactions and 7 genes.
The model file names no subsystems; reactions are grouped by the subsystem or pathway that their identifiers have in BiGG, VMH, KEGG or MetaCyc, so a group may be only a fragment of its pathway.

1. Cyanate aminohydrolase (CYNTAH), EC 4.2.1.104
   Cyanate + 3 H+ + Bicarbonate => 2 CO2 + Ammonium  (cytosol)
   Genes: WP_015177656.1

2. L-glutamate ferredoxin oxidoreductase (GLMS_syn), EC 1.4.7.1
   2-Oxoglutarate + L-Glutamine + 2 H+ + 2 Reduced ferredoxin => 2 L-Glutamate + 2 Oxidized ferredoxin  (cytosol)
   Genes: WP_015176256.1

3. GLYCL 2 (GLYCL_2), EC 2.1.2.10
   CO2 + 5,10-Methylenetetrahydrofolate + NADH + Ammonium => Glycine + NAD+ + 5,6,7,8-Tetrahydrofolate  (cytosol)
   Genes: WP_051041486.1

4. Nitrous oxide reductase (nadh) (N2OR), EC 1.7.99.6
   H+ + Nitrous oxide + NADH => H2O + NAD+ + Nitrogen  (cytosol)
   Genes: WP_015175271.1

5. Ferredoxin-nitrate reductase (NAR_syn), EC 1.7.7.2
   2 H+ + Nitrate + 2 Reduced ferredoxin => H2O + Nitrite + 2 Oxidized ferredoxin  (cytosol)
   Genes: WP_015179103.1

6. Ferredoxin-Nitrite Reductase (NOR_syn), EC 1.7.7.1
   8 H+ + Nitrite + 6 Reduced ferredoxin => 2 H2O + Ammonium + 6 Oxidized ferredoxin  (cytosol)
   Genes: WP_041623582.1

7. Nitrate reductase (Ubiquinol-8) (NO3R1bpp)
   Ubiquinol-8 [cytosol] + Nitrate [periplasm] => Ubiquinone-8 [cytosol] + H2O [periplasm] + Nitrite [periplasm]

8. Nitrite Reductase (Ubiquinole-8, periplasm) (NTRIR3pp)
   3 Ubiquinol-8 [cytosol] + 2 H+ [periplasm] + Nitrite [periplasm] => 3 Ubiquinone-8 [cytosol] + 2 H2O [periplasm] + Ammonium [periplasm]

9. Nitric Oxide reductase (cytochrome b) periplasmic (NORZpp)
   Menaquinol 8 [cytosol] + 2 Nitric oxide [periplasm] => Menaquinone 8 [cytosol] + H2O [periplasm] + Nitrous oxide [periplasm]
   Genes: WP_015174319.1

Genes: WP_015177656.1, WP_015176256.1, WP_051041486.1, WP_015175271.1, WP_015179103.1, WP_041623582.1, WP_015174319.1